Transport, Inner Membrane in Pirellula staleyi DSM 6068
Subsystem of EMBL GEMs Pirellula staleyi DSM 6068, a genome-scale metabolic model of Pirellula staleyi DSM 6068. It holds 95 reactions and 24 genes.
The model file names no subsystems; reactions are grouped by the subsystem or pathway that their identifiers have in BiGG, VMH, KEGG or MetaCyc, so a group may be only a fragment of its pathway.

1. 1,2 diacylglycerol transport via flipping (periplasm to cytoplasm, n-C12:0) (12DGR120tipp)
   1,2-Diacyl-sn-glycerol (didodecanoyl, n-C12:0) [periplasm] => 1,2-Diacyl-sn-glycerol (didodecanoyl, n-C12:0) [cytosol]

2. 1,2 diacylglycerol transport via flipping (periplasm to cytoplasm, n-C14:0) (12DGR140tipp)
   1,2-Diacyl-sn-glycerol (ditetradecanoyl, n-C14:0) [periplasm] => 1,2-Diacyl-sn-glycerol (ditetradecanoyl, n-C14:0) [cytosol]

3. 1,2 diacylglycerol transport via flipping (periplasm to cytoplasm, n-C14:1) (12DGR141tipp)
   1,2-Diacyl-sn-glycerol (ditetradec-7-enoyl, n-C14:1) [periplasm] => 1,2-Diacyl-sn-glycerol (ditetradec-7-enoyl, n-C14:1) [cytosol]

4. 1,2 diacylglycerol transport via flipping (periplasm to cytoplasm, n-C16:0) (12DGR160tipp)
   1,2-Diacyl-sn-glycerol (dihexadecanoyl, n-C16:0) [periplasm] => 1,2-Diacyl-sn-glycerol (dihexadecanoyl, n-C16:0) [cytosol]

5. 1,2 diacylglycerol transport via flipping (periplasm to cytoplasm, n-C16:1) (12DGR161tipp)
   1,2-Diacyl-sn-glycerol (dihexadec-9-enoyl, n-C16:1) [periplasm] => 1,2-Diacyl-sn-glycerol (dihexadec-9-enoyl, n-C16:1) [cytosol]

6. 1,2 diacylglycerol transport via flipping (periplasm to cytoplasm, n-C18:0) (12DGR180tipp)
   1,2-Diacyl-sn-glycerol (dioctadecanoyl, n-C18:0) [periplasm] => 1,2-Diacyl-sn-glycerol (dioctadecanoyl, n-C18:0) [cytosol]

7. 1,2 diacylglycerol transport via flipping (periplasm to cytoplasm, n-C18:1) (12DGR181tipp)
   1,2-Diacyl-sn-glycerol (dioctadec-11-enoyl, n-C18:1) [periplasm] => 1,2-Diacyl-sn-glycerol (dioctadec-11-enoyl, n-C18:1) [cytosol]

8. 2-Acyl-sn-glycero-3-phosphoethanolamine (n-C12:0) transporter via facilitated diffusion (periplasm) (2AGPE120tipp)
   2-Acyl-sn-glycero-3-phosphoethanolamine (n-C12:0) [periplasm] => 2-Acyl-sn-glycero-3-phosphoethanolamine (n-C12:0) [cytosol]

9. 2-Acyl-sn-glycero-3-phosphoethanolamine (n-C14:0) transporter via facilitated diffusion (periplasm) (2AGPE140tipp)
   2-Acyl-sn-glycero-3-phosphoethanolamine (n-C14:0) [periplasm] => 2-Acyl-sn-glycero-3-phosphoethanolamine (n-C14:0) [cytosol]

10. 2-Acyl-sn-glycero-3-phosphoethanolamine (n-C14:1) transporter via facilitated diffusion (periplasm) (2AGPE141tipp)
   2-Acyl-sn-glycero-3-phosphoethanolamine (n-C14:1) [periplasm] => 2-Acyl-sn-glycero-3-phosphoethanolamine (n-C14:1) [cytosol]

11. 2-Acyl-sn-glycero-3-phosphoethanolamine (n-C16:0) transporter via facilitated diffusion (periplasm) (2AGPE160tipp)
   2-Acyl-sn-glycero-3-phosphoethanolamine (n-C16:0) [periplasm] => 2-Acyl-sn-glycero-3-phosphoethanolamine (n-C16:0) [cytosol]

12. 2-Acyl-sn-glycero-3-phosphoethanolamine (n-C16:1) transporter via facilitated diffusion (periplasm) (2AGPE161tipp)
   2-Acyl-sn-glycero-3-phosphoethanolamine (n-C16:1) [periplasm] => 2-Acyl-sn-glycero-3-phosphoethanolamine (n-C16:1) [cytosol]

13. 2-Acyl-sn-glycero-3-phosphoethanolamine (n-C18:0) transporter via facilitated diffusion (periplasm) (2AGPE180tipp)
   2-Acyl-sn-glycero-3-phosphoethanolamine (n-C18:0) [periplasm] => 2-Acyl-sn-glycero-3-phosphoethanolamine (n-C18:0) [cytosol]

14. 2-Acyl-sn-glycero-3-phosphoethanolamine (n-C18:1) transporter via facilitated diffusion (periplasm) (2AGPE181tipp)
   2-Acyl-sn-glycero-3-phosphoethanolamine (n-C18:1) [periplasm] => 2-Acyl-sn-glycero-3-phosphoethanolamine (n-C18:1) [cytosol]

15. 2-Acyl-sn-glycero-3-phosphoglycerol (n-C12:0) transporter via facilitated diffusion (periplasm) (2AGPG120tipp)
   2-Acyl-sn-glycero-3-phosphoglycerol (n-C12:0) [periplasm] => 2-Acyl-sn-glycero-3-phosphoglycerol (n-C12:0) [cytosol]

16. 2-Acyl-sn-glycero-3-phosphoglycerol (n-C14:0) transporter via facilitated diffusion (periplasm) (2AGPG140tipp)
   2-Acyl-sn-glycero-3-phosphoglycerol (n-C14:0) [periplasm] => 2-Acyl-sn-glycero-3-phosphoglycerol (n-C14:0) [cytosol]

17. 2-Acyl-sn-glycero-3-phosphoglycerol (n-C14:1) transporter via facilitated diffusion (periplasm) (2AGPG141tipp)
   2-Acyl-sn-glycero-3-phosphoglycerol (n-C14:1) [periplasm] => 2-Acyl-sn-glycero-3-phosphoglycerol (n-C14:1) [cytosol]

18. 2-Acyl-sn-glycero-3-phosphoglycerol (n-C16:0) transporter via facilitated diffusion (periplasm) (2AGPG160tipp)
   2-Acyl-sn-glycero-3-phosphoglycerol (n-C16:0) [periplasm] => 2-Acyl-sn-glycero-3-phosphoglycerol (n-C16:0) [cytosol]

19. 2-Acyl-sn-glycero-3-phosphoglycerol (n-C16:1) transporter via facilitated diffusion (periplasm) (2AGPG161tipp)
   2-Acyl-sn-glycero-3-phosphoglycerol (n-C16:1) [periplasm] => 2-Acyl-sn-glycero-3-phosphoglycerol (n-C16:1) [cytosol]

20. 2-Acyl-sn-glycero-3-phosphoglycerol (n-C18:0) transporter via facilitated diffusion (periplasm) (2AGPG180tipp)
   2-Acyl-sn-glycero-3-phosphoglycerol (n-C18:0) [periplasm] => 2-Acyl-sn-glycero-3-phosphoglycerol (n-C18:0) [cytosol]

21. 2-Acyl-sn-glycero-3-phosphoglycerol (n-C18:1) transporter via facilitated diffusion (periplasm) (2AGPG181tipp)
   2-Acyl-sn-glycero-3-phosphoglycerol (n-C18:1) [periplasm] => 2-Acyl-sn-glycero-3-phosphoglycerol (n-C18:1) [cytosol]

22. 4-hydroxybenzoaldehyde transport in via proton symport  (periplasm) (4HBALDt2pp)
   H+ [periplasm] + 4-Hydroxybenzaldehyde [periplasm] => H+ [cytosol] + 4-Hydroxybenzaldehyde [cytosol]

23. 4 hydroxyphenylacetate transport in via proton symport periplasm (4HOXPACt2pp)
   H+ [periplasm] + 4-Hydroxyphenylacetate [periplasm] => H+ [cytosol] + 4-Hydroxyphenylacetate [cytosol]
   Genes: WP_012910391.1

24. Acetate reversible transport via proton symport (periplasm) (ACt2rpp)
   Acetate [periplasm] + H+ [periplasm] <=> Acetate [cytosol] + H+ [cytosol]
   Genes: WP_012910483.1

25. Na+/Acetate symport (periplasm) (ACt4pp)
   Acetate [periplasm] + Sodium [periplasm] <=> Acetate [cytosol] + Sodium [cytosol]
   Genes: WP_012910483.1

26. D-alanyl-D-alanine (DalaDala) transport via ABC system (periplasm) (ALAALAabcpp)
   ATP [cytosol] + H2O [cytosol] + D-Alanyl-D-alanine [periplasm] => ADP [cytosol] + D-Alanyl-D-alanine [cytosol] + H+ [cytosol] + Phosphate [cytosol]

27. Butanol transport via proton symport (periplasm) (BTOHt2rpp)
   H+ [periplasm] + Butanol [periplasm] <=> H+ [cytosol] + Butanol [cytosol]

28. Butyrate transport via proton symport, reversible (periplasm) (BUTt2rpp)
   Butyrate (n-C4:0) [periplasm] + H+ [periplasm] <=> Butyrate (n-C4:0) [cytosol] + H+ [cytosol]
   Genes: WP_012910483.1

29. Butyrate transport via sodium symport (periplasm) (BUTt4pp)
   Butyrate (n-C4:0) [periplasm] + Sodium [periplasm] => Butyrate (n-C4:0) [cytosol] + Sodium [cytosol]
   Genes: WP_012910483.1

30. Calcium transport via ABC system (periplasm) (CA2abcpp), EC 3.6.3.8
   ATP [cytosol] + H2O [cytosol] + Calcium [periplasm] => ADP [cytosol] + Calcium [cytosol] + H+ [cytosol] + Phosphate [cytosol]
   Genes: WP_012910191.1

31. CO2 transporter via diffusion (periplasm) (CO2tpp)
   CO2 [periplasm] <=> CO2 [cytosol]
   Genes: none (spontaneous)

32. Chromate transport via ABC system (periplasm) (CRO4abcpp)
   ATP [cytosol] + H2O [cytosol] + Chromate [periplasm] => ADP [cytosol] + H+ [cytosol] + Phosphate [cytosol] + Chromate [cytosol]
   Genes: WP_012909560.1 and WP_012909562.1 and WP_012909563.1 and WP_081441387.1

33. Ethanol reversible transport via diffusion (periplasm) (ETOHtrpp)
   Ethanol [periplasm] <=> Ethanol [cytosol]
   Genes: none (spontaneous)

34. Iron (II) transport via ABC system (GTP) (periplasm) (FE2Gabcpp)
   GTP [cytosol] + H2O [cytosol] + Fe2+ [periplasm] => Fe2+ [cytosol] + GDP [cytosol] + H+ [cytosol] + Phosphate [cytosol]
   Genes: WP_012909962.1

35. Iron (III) transport via ABC system (GTP) (periplasm) (FE3Gabcpp)
   GTP [cytosol] + H2O [cytosol] + Fe3+ [periplasm] => Fe3+ [cytosol] + GDP [cytosol] + H+ [cytosol] + Phosphate [cytosol]
   Genes: WP_012909962.1

36. Enterochelin transport2 via ABC system periplasm (FEENTER2tpp)
   ATP [cytosol] + Enterochelin [cytosol] + H2O [cytosol] => ADP [cytosol] + H+ [cytosol] + Phosphate [cytosol] + Enterochelin [periplasm]
   Genes: WP_012911684.1

37. L-galactonate transport via proton symport (periplasm) (GALCTNLt2pp)
   L-Galactonate [periplasm] + H+ [periplasm] => L-Galactonate [cytosol] + H+ [cytosol]

38. D-galactose transport in via proton symport (periplasm) (GALt2pp)
   D-Galactose [periplasm] + H+ [periplasm] => D-Galactose [cytosol] + H+ [cytosol]

39. L-glutamate transport via proton symport, reversible (periplasm) (GLUt2rpp)
   L-Glutamate [periplasm] + H+ [periplasm] <=> L-Glutamate [cytosol] + H+ [cytosol]

40. Glycolate transport via sodium symport (periplasm) (GLYCLTt4pp)
   Glycolate [periplasm] + Sodium [periplasm] => Glycolate [cytosol] + Sodium [cytosol]
   Genes: WP_012910483.1

41. Glycerol transport via channel (periplasm) (GLYCtpp)
   Glycerol [cytosol] <=> Glycerol [periplasm]
   Genes: none (spontaneous)

42. H2O transport via diffusion (periplasm) (H2Otpp)
   H2O [periplasm] <=> H2O [cytosol]
   Genes: none (spontaneous)

43. Hexanoate transport via proton symport, reversible (periplasm) (HEXt2rpp)
   H+ [periplasm] + Hexanoate (n-C6:0) [periplasm] <=> H+ [cytosol] + Hexanoate (n-C6:0) [cytosol]

44. KDO(2)-lipid IV A transport via ABC system (periplasm) (K2L4Aabcpp)
   ATP [cytosol] + H2O [cytosol] + KDO(2)-lipid IV(A) [cytosol] => ADP [cytosol] + H+ [cytosol] + Phosphate [cytosol] + KDO(2)-lipid IV(A) [periplasm]
   Genes: WP_044182017.1

45. Methanol reversible transport via diffusion (periplasm) (MEOHtrpp)
   Methanol [periplasm] <=> Methanol [cytosol]
   Genes: none (spontaneous)

46. Manganese (Mn+2) transport in via proton symport (periplasm) (MNt2pp)
   H+ [periplasm] + Mn2+ [periplasm] => H+ [cytosol] + Mn2+ [cytosol]
   Genes: WP_012912693.1

47. Nitrate transport via ABC system (periplasm) (NO3abcpp), EC 3.6.3.26
   ATP [cytosol] + H2O [cytosol] + Nitrate [periplasm] => ADP [cytosol] + H+ [cytosol] + Nitrate [cytosol] + Phosphate [cytosol]
   Genes: WP_012912997.1 and WP_012913000.1

48. Ornithine transport via ABC system (periplasm) (ORNabcpp), EC 3.6.3.21
   ATP [cytosol] + H2O [cytosol] + Ornithine [periplasm] => ADP [cytosol] + H+ [cytosol] + Ornithine [cytosol] + Phosphate [cytosol]

49. Oxalate:Formate antiporter (periplasm) (OXFOt4pp)
   Formate [cytosol] + Oxalate [periplasm] <=> Oxalate [cytosol] + Formate [periplasm]

50. Phosphatidate transport via ABC system (n-C12:0, periplasm) (PA120abcpp)
   ATP [cytosol] + H2O [cytosol] + 1,2-didodecanoyl-sn-glycerol 3-phosphate [cytosol] => ADP [cytosol] + H+ [cytosol] + Phosphate [cytosol] + 1,2-didodecanoyl-sn-glycerol 3-phosphate [periplasm]
   Genes: WP_044182017.1

51. Phosphatidate transport via ABC system (n-C14:0, periplasm) (PA140abcpp)
   ATP [cytosol] + H2O [cytosol] + 1,2-ditetradecanoyl-sn-glycerol 3-phosphate [cytosol] => ADP [cytosol] + H+ [cytosol] + Phosphate [cytosol] + 1,2-ditetradecanoyl-sn-glycerol 3-phosphate [periplasm]
   Genes: WP_044182017.1

52. Phosphatidate transport via ABC system (n-C14:1, periplasm) (PA141abcpp)
   ATP [cytosol] + H2O [cytosol] + 1,2-ditetradec-7-enoyl-sn-glycerol 3-phosphate [cytosol] => ADP [cytosol] + H+ [cytosol] + Phosphate [cytosol] + 1,2-ditetradec-7-enoyl-sn-glycerol 3-phosphate [periplasm]
   Genes: WP_044182017.1

53. Phosphatidate transport via ABC system (n-C16:0, periplasm) (PA160abcpp)
   ATP [cytosol] + H2O [cytosol] + 1,2-dihexadecanoyl-sn-glycerol 3-phosphate [cytosol] => ADP [cytosol] + H+ [cytosol] + Phosphate [cytosol] + 1,2-dihexadecanoyl-sn-glycerol 3-phosphate [periplasm]
   Genes: WP_044182017.1

54. Phosphatidate transport via ABC system (n-C16:1, periplasm) (PA161abcpp)
   ATP [cytosol] + H2O [cytosol] + 1,2-dihexadec-9-enoyl-sn-glycerol 3-phosphate [cytosol] => ADP [cytosol] + H+ [cytosol] + Phosphate [cytosol] + 1,2-dihexadec-9-enoyl-sn-glycerol 3-phosphate [periplasm]
   Genes: WP_044182017.1

55. Phosphatidate transport via ABC system (n-C18:0, periplasm) (PA180abcpp)
   ATP [cytosol] + H2O [cytosol] + 1,2-dioctadecanoyl-sn-glycerol 3-phosphate [cytosol] => ADP [cytosol] + H+ [cytosol] + Phosphate [cytosol] + 1,2-dioctadecanoyl-sn-glycerol 3-phosphate [periplasm]
   Genes: WP_044182017.1

56. Phosphatidate transport via ABC system (n-C18:1, periplasm) (PA181abcpp)
   ATP [cytosol] + H2O [cytosol] + 1,2-dioctadec-11-enoyl-sn-glycerol 3-phosphate [cytosol] => ADP [cytosol] + H+ [cytosol] + Phosphate [cytosol] + 1,2-dioctadec-11-enoyl-sn-glycerol 3-phosphate [periplasm]
   Genes: WP_044182017.1

57. Phenylacetic acid transport via sodium symport MSF (PACt3)
   Sodium [periplasm] + Phenylacetic acid [periplasm] <=> Sodium [cytosol] + Phenylacetic acid [cytosol]

58. Phosphatidylethanolamine transport via ABC system (n-C12:0, periplasm) (PE120abcpp)
   ATP [cytosol] + H2O [cytosol] + Phosphatidylethanolamine (didodecanoyl, n-C12:0) [cytosol] => ADP [cytosol] + H+ [cytosol] + Phosphate [cytosol] + Phosphatidylethanolamine (didodecanoyl, n-C12:0) [periplasm]
   Genes: WP_012909167.1 or WP_044182017.1

59. Phosphatidylethanolamine transport via ABC system (n-C14:0, periplasm) (PE140abcpp)
   ATP [cytosol] + H2O [cytosol] + Phosphatidylethanolamine (ditetradecanoyl, n-C14:0) [cytosol] => ADP [cytosol] + H+ [cytosol] + Phosphate [cytosol] + Phosphatidylethanolamine (ditetradecanoyl, n-C14:0) [periplasm]
   Genes: WP_044182017.1

60. Phosphatidylethanolamine transport via ABC system (n-C14:1, periplasm) (PE141abcpp)
   ATP [cytosol] + H2O [cytosol] + Phosphatidylethanolamine (ditetradec-7-enoyl, n-C14:1) [cytosol] => ADP [cytosol] + H+ [cytosol] + Phosphate [cytosol] + Phosphatidylethanolamine (ditetradec-7-enoyl, n-C14:1) [periplasm]
   Genes: WP_044182017.1

61. Phosphatidylethanolamine transport via ABC system (n-C16:0, periplasm) (PE160abcpp)
   ATP [cytosol] + H2O [cytosol] + Phosphatidylethanolamine (dihexadecanoyl, n-C16:0) [cytosol] => ADP [cytosol] + H+ [cytosol] + Phosphate [cytosol] + Phosphatidylethanolamine (dihexadecanoyl, n-C16:0) [periplasm]
   Genes: WP_012909167.1 or WP_044182017.1

62. Phosphatidylethanolamine transport via ABC system (n-C16:1, periplasm) (PE161abcpp)
   ATP [cytosol] + H2O [cytosol] + Phosphatidylethanolamine (dihexadec-9enoyl, n-C16:1) [cytosol] => ADP [cytosol] + H+ [cytosol] + Phosphate [cytosol] + Phosphatidylethanolamine (dihexadec-9enoyl, n-C16:1) [periplasm]
   Genes: WP_012909167.1 or WP_044182017.1

63. Phosphatidylethanolamine transport via ABC system (n-C18:0, periplasm) (PE180abcpp)
   ATP [cytosol] + H2O [cytosol] + Phosphatidylethanolamine (dioctadecanoyl, n-C18:0) [cytosol] => ADP [cytosol] + H+ [cytosol] + Phosphate [cytosol] + Phosphatidylethanolamine (dioctadecanoyl, n-C18:0) [periplasm]
   Genes: WP_012909167.1 or WP_044182017.1

64. Phosphatidylethanolamine transport via ABC system (n-C18:1, periplasm) (PE181abcpp)
   ATP [cytosol] + H2O [cytosol] + Phosphatidylethanolamine (dioctadec-11-enoyl, n-C18:1) [cytosol] => ADP [cytosol] + H+ [cytosol] + Phosphate [cytosol] + Phosphatidylethanolamine (dioctadec-11-enoyl, n-C18:1) [periplasm]
   Genes: WP_012909167.1 or WP_044182017.1

65. Phosphatidylglycerol transport via ABC system (n-C12:0, periplasm) (PG120abcpp)
   ATP [cytosol] + H2O [cytosol] + Phosphatidylglycerol (didodecanoyl, n-C12:0) [cytosol] => ADP [cytosol] + H+ [cytosol] + Phosphate [cytosol] + Phosphatidylglycerol (didodecanoyl, n-C12:0) [periplasm]
   Genes: WP_044182017.1

66. Phosphatidylglycerol transport via ABC system (n-C14:0, periplasm) (PG140abcpp)
   ATP [cytosol] + H2O [cytosol] + Phosphatidylglycerol (ditetradecanoyl, n-C14:0) [cytosol] => ADP [cytosol] + H+ [cytosol] + Phosphate [cytosol] + Phosphatidylglycerol (ditetradecanoyl, n-C14:0) [periplasm]
   Genes: WP_044182017.1

67. Phosphatidylglycerol transport via ABC system (n-C14:1, periplasm) (PG141abcpp)
   ATP [cytosol] + H2O [cytosol] + Phosphatidylglycerol (ditetradec-7-enoyl, n-C14:1) [cytosol] => ADP [cytosol] + H+ [cytosol] + Phosphate [cytosol] + Phosphatidylglycerol (ditetradec-7-enoyl, n-C14:1) [periplasm]
   Genes: WP_044182017.1

68. Phosphatidylglycerol transport via ABC system (n-C16:0, periplasm) (PG160abcpp)
   ATP [cytosol] + H2O [cytosol] + Phosphatidylglycerol (dihexadecanoyl, n-C16:0) [cytosol] => ADP [cytosol] + H+ [cytosol] + Phosphate [cytosol] + Phosphatidylglycerol (dihexadecanoyl, n-C16:0) [periplasm]
   Genes: WP_044182017.1

69. Phosphatidylglycerol transport via ABC system (n-C16:1, periplasm) (PG161abcpp)
   ATP [cytosol] + H2O [cytosol] + Phosphatidylglycerol (dihexadec-9-enoyl, n-C16:1) [cytosol] => ADP [cytosol] + H+ [cytosol] + Phosphate [cytosol] + Phosphatidylglycerol (dihexadec-9-enoyl, n-C16:1) [periplasm]
   Genes: WP_044182017.1

70. Phosphatidylglycerol transport via ABC system (n-C18:0, periplasm) (PG180abcpp)
   ATP [cytosol] + H2O [cytosol] + Phosphatidylglycerol (dioctadecanoyl, n-C18:0) [cytosol] => ADP [cytosol] + H+ [cytosol] + Phosphate [cytosol] + Phosphatidylglycerol (dioctadecanoyl, n-C18:0) [periplasm]
   Genes: WP_044182017.1

71. Phosphatidylglycerol transport via ABC system (n-C18:1, periplasm) (PG181abcpp)
   ATP [cytosol] + H2O [cytosol] + Phosphatidylglycerol (dioctadec-11-enoyl, n-C18:1) [cytosol] => ADP [cytosol] + H+ [cytosol] + Phosphate [cytosol] + Phosphatidylglycerol (dioctadec-11-enoyl, n-C18:1) [periplasm]
   Genes: WP_044182017.1

72. Phosphatidylglycerophosphate transport via ABC system (n-C12:0, periplasm) (PGP120abcpp)
   ATP [cytosol] + H2O [cytosol] + Phosphatidylglycerophosphate (didodecanoyl, n-C12:0) [cytosol] => ADP [cytosol] + H+ [cytosol] + Phosphate [cytosol] + Phosphatidylglycerophosphate (didodecanoyl, n-C12:0) [periplasm]
   Genes: WP_012909167.1 or WP_044182017.1

73. Phosphatidylglycerophosphate transport via ABC system (n-C14:0, periplasm) (PGP140abcpp)
   ATP [cytosol] + H2O [cytosol] + Phosphatidylglycerophosphate (ditetradecanoyl, n-C14:0) [cytosol] => ADP [cytosol] + H+ [cytosol] + Phosphate [cytosol] + Phosphatidylglycerophosphate (ditetradecanoyl, n-C14:0) [periplasm]
   Genes: WP_044182017.1

74. Phosphatidylglycerophosphate transport via ABC system (n-C14:1, periplasm) (PGP141abcpp)
   ATP [cytosol] + H2O [cytosol] + Phosphatidylglycerophosphate (ditetradec-7-enoyl, n-C14:1) [cytosol] => ADP [cytosol] + H+ [cytosol] + Phosphate [cytosol] + Phosphatidylglycerophosphate (ditetradec-7-enoyl, n-C14:1) [periplasm]
   Genes: WP_044182017.1

75. Phosphatidylglycerophosphate transport via ABC system (n-C16:0, periplasm) (PGP160abcpp)
   ATP [cytosol] + H2O [cytosol] + Phosphatidylglycerophosphate (dihexadecanoyl, n-C16:0) [cytosol] => ADP [cytosol] + H+ [cytosol] + Phosphate [cytosol] + Phosphatidylglycerophosphate (dihexadecanoyl, n-C16:0) [periplasm]
   Genes: WP_012909167.1 or WP_044182017.1

76. Phosphatidylglycerophosphate transport via ABC system (n-C16:1, periplasm) (PGP161abcpp)
   ATP [cytosol] + H2O [cytosol] + Phosphatidylglycerophosphate (dihexadec-9-enoyl, n-C16:1) [cytosol] => ADP [cytosol] + H+ [cytosol] + Phosphate [cytosol] + Phosphatidylglycerophosphate (dihexadec-9-enoyl, n-C16:1) [periplasm]
   Genes: WP_012909167.1 or WP_044182017.1

77. Phosphatidylglycerophosphate transport via ABC system (n-C18:0, periplasm) (PGP180abcpp)
   ATP [cytosol] + H2O [cytosol] + Phosphatidylglycerophosphate (dioctadecanoyl, n-C18:0) [cytosol] => ADP [cytosol] + H+ [cytosol] + Phosphate [cytosol] + Phosphatidylglycerophosphate (dioctadecanoyl, n-C18:0) [periplasm]
   Genes: WP_012909167.1 or WP_044182017.1

78. Phosphatidylglycerophosphate transport via ABC system (n-C18:1, periplasm) (PGP181abcpp)
   ATP [cytosol] + H2O [cytosol] + Phosphatidylglycerophosphate (dioctadec-11-enoyl, n-C18:1) [cytosol] => ADP [cytosol] + H+ [cytosol] + Phosphate [cytosol] + Phosphatidylglycerophosphate (dioctadec-11-enoyl, n-C18:1) [periplasm]
   Genes: WP_012909167.1 or WP_044182017.1

79. Protoheme transport via ABC system (periplasm) (PHEMEabcpp), EC 3.6.3.41
   ATP [cytosol] + H2O [cytosol] + Protoheme [cytosol] => ADP [cytosol] + H+ [cytosol] + Phosphate [cytosol] + Protoheme [periplasm]
   Genes: WP_012912901.1 and WP_012912903.1 and WP_086004100.1

80. Inorganic diphosphatase (one proton translocation) (periplasm) (PPA_1pp), EC 3.6.1.1
   H2O [cytosol] + Diphosphate [cytosol] => 2 Phosphate [cytosol] + H+ [periplasm]
   Genes: WP_044183046.1

81. H+/Propionate symporter (periplasm) (PPAt2pp)
   H+ [periplasm] + Propionate (n-C3:0) [periplasm] => H+ [cytosol] + Propionate (n-C3:0) [cytosol]
   Genes: WP_012910483.1

82. Na+/Propionate symporter (periplasm) (PPAt4pp)
   Sodium [periplasm] + Propionate (n-C3:0) [periplasm] => Sodium [cytosol] + Propionate (n-C3:0) [cytosol]
   Genes: WP_012910483.1

83. Pyruvate reversible transport via proton symport (periplasm) (PYRt2rpp)
   H+ [periplasm] + Pyruvate [periplasm] <=> H+ [cytosol] + Pyruvate [cytosol]
   Genes: WP_012910483.1

84. Pyruvate transport via sodium symport (PYRt4pp)
   Sodium [periplasm] + Pyruvate [periplasm] => Sodium [cytosol] + Pyruvate [cytosol]
   Genes: WP_012910483.1

85. Salmochelin S4 transport via ABC system periplasm (SALCHS4abcpp)
   ATP [cytosol] + H2O [cytosol] + Salmochelin-S4 [cytosol] => ADP [cytosol] + H+ [cytosol] + Phosphate [cytosol] + Salmochelin-S4 [periplasm]
   Genes: WP_012911684.1

86. Sulfite transport via ABC system (periplasm) (SO3abcpp)
   ATP [cytosol] + H2O [cytosol] + Sulfite [periplasm] => ADP [cytosol] + H+ [cytosol] + Phosphate [cytosol] + Sulfite [cytosol]
   Genes: WP_012909560.1 and WP_012909562.1 and WP_012909563.1 and WP_081441387.1

87. Succinate transport out via proton antiport (periplasm) (SUCCt3pp)
   Succinate [cytosol] + H+ [periplasm] => H+ [cytosol] + Succinate [periplasm]

88. Tartrate/succinate antiporter (periplasm) (TARTRt7pp)
   Succinate [cytosol] + L-tartrate [periplasm] <=> L-tartrate [cytosol] + Succinate [periplasm]
   Genes: WP_052303654.1

89. Taurine transport via ABC system (periplasm) (TAURabcpp), EC 3.6.3.36
   ATP [cytosol] + H2O [cytosol] + Taurine [periplasm] => ADP [cytosol] + H+ [cytosol] + Phosphate [cytosol] + Taurine [cytosol]

90. Vanillateproton symport transport (VANKpp)
   H+ [periplasm] + Vanillate [periplasm] <=> H+ [cytosol] + Vanillate [cytosol]

91. Vanillinproton symport transport (VNLNpp)
   H+ [periplasm] + Vanillin [periplasm] <=> H+ [cytosol] + Vanillin [cytosol]

92. D-xylose transport in via proton symport (periplasm) (XYLt2pp)
   H+ [periplasm] + D-Xylose [periplasm] => H+ [cytosol] + D-Xylose [cytosol]
   Genes: WP_012909205.1

93. L-xylulose transport in via proton symport (periplasm) (XYLUt2pp)
   H+ [periplasm] + L-Xylulose [periplasm] => H+ [cytosol] + L-Xylulose [cytosol]

94. Indole transport via proton symport, irreversible (periplasm) (INDOLEt2pp)
   H+ [cytosol] + Indole [cytosol] => H+ [periplasm] + Indole [periplasm]
   Genes: WP_052303597.1 or WP_081441462.1 or (WP_012910218.1 and WP_012913020.1) or (WP_012910218.1 and WP_052303597.1)

95. Indole transport via proton symport, reversible (periplasm) (INDOLEt2rpp)
   H+ [periplasm] + Indole [periplasm] <=> H+ [cytosol] + Indole [cytosol]